Shigella flexneri 2a str. 2457T (ModelSEED/ProjectNotebooks): Exchange and demand reactions
Organism: Shigella flexneri 2a str. 2457T
153 reactions.

Boundary reactions, extracellular space, both ways: N-Acetyl-D-glucosamine; Ala-Gln; NH3; Carnitine; Amylotriose; 2-Oxoglutarate; Glycerol; Phenylpropanoate; Maltohexaose; L-methionine R-oxide; Sulfate; L-alanylglycine; CO2; Spermidine; butanesulfonate; Ursin; Gly-Phe; Maltose; Molybdate; Deoxyguanosine; Ala-Leu; Ferrichrome; BET; L-Arabinose; Nicotinamide ribonucleotide; Cadaverine; Thyminose; Glycolate; gly-asn-L; Sorbitol; H2S2O3; GLCN; gly-glu-L; Hg2+; Arsenite; L-Lactate; Guanosine; D-Glucarate; L-Lysine; Inosine; Uracil; L-Isoleucine; D-mannose-6-phosphate; Deoxyuridine; K+; D-Mannitol; L-Arginine; L-Leucine; Deoxycytidine; Vitamin B12r; met-L-ala-L; Phosphate; L-Fucose 1-phosphate; Thymidine; Nitrite; Uridine; D-Ribose; O2; L-Methionine S-oxide; L-Methionine; Adenosine; Urea; L-Proline; Arsenate; D-Galacturonate; Putrescine; Nitrate; Glucuronate; Gly-Leu; ethanesulfonate; L-Phenylalanine; Deoxyadenosine; D-glucose-6-phosphate; Glycine; Thiamin; Cl-; L-Glutamine; Ornithine; L-Cysteate; fe3; Cys-Gly; Succinate; (CH3)3NO; MOPS; Formate; H2O; gly-pro-L; Taurine; Deoxyinosine; Salicin; Gly-Tyr; Zn2+; D-Serine; ala-L-glu-L; Cu2+; L-Valine; L-Glutamate; L-Tyrosine; Mg; Co2+; Cytidine; D-Mannose; Cd2+; Ala-His; TRHL; Palmitate; Isethionate; (CH3)3N; D-Fructose; methanesulfonate; D-Mucic acid; Myristic acid; ala-L-Thr-L; ala-L-asp-L; D-Glucose; Pb; Glycerol-3-phosphate; GABA; L-Histidine; Gly-Gln; L-Threonine; ocdca; Na+; Galactose; Gly-Met; Ca2+; D-Galactonate; PAN; HYXN; D-Alanine; Sulfoacetate; Fumarate; Melibiose; Dulcose; Fe2+; Cbl; L-Malate; 2-keto-3-deoxygluconate; Gly-Cys; Xylose; gamma-butyrobetaine_C7H15NO2; H+; L-Rhamnose; gly-asp-L; Sucrose; Mn2+; D-Methionine; L-Aspartate; L-Serine; hexanesulfonate.

Boundary reactions, extracellular space, both ways: L-Tryptophan; Vitamin B12.

Boundary reactions, cytosol, both ways: Biomass.